1338.85 (emmamglass/PATHGENN), a genome-scale metabolic model of Streptococcus intermedius: subsystems with one or two reactions
The model file names no subsystems; reactions are grouped by the subsystem or pathway that their identifiers have in BiGG, VMH, KEGG or MetaCyc, so a group may be only a fragment of its pathway.
Identifiers like bacc:BRDCF_p905 are KEGG genes, often of other species, which seem to stand in for this genome's matching genes.

Lipopolysaccharide biosynthesis
- UDP-2,3-bis(3-hydroxytetradecanoyl)glucosamine + Lipid X <-> Lipid A disaccharide + UDP in the cytosol. Udp-2,3-Bis(3-Hydroxytetradecanoyl)Glucosamine:2,3-Bis-(3-Hydroxytetradecanoyl)-Alpha-D-Glucosaminyl-1-Phosphate 2,3-Bis(3-Hydroxytetradecanoyl)-Glucosaminyltransferase (EC 2.4.1.182), encoded by bacc:BRDCF_p905.
- KDO + CTP -> CMP-KDO + PPi + H+ in the cytosol. CTP:3-deoxy-D-manno-octulosonate cytidylyltransferase (EC 2.7.7.38), encoded by lyj:FKV23_08795.

Citrate cycle (TCA cycle)
- Succinate + Q <-> Fumarate + QH2 in the cytosol. Complex_II (EC 1.3.5.1), encoded by lpl:lp_3491 or kco:BWI95_18205 or lpd:AYR62_15150.

glycerol degradation V
- Glycerone + Phosphoenolpyruvate -> Pyruvate + Glycerone-phosphate in the cytosol. Phosphoenolpyruvate:glycerone phosphotransferase (EC 2.7.1.121), encoded by smx:SM11_pD1305 or cai:Caci_1098.

Biosynthesis of ansamycins
- ribose-5-phosphate + Aminofructose 6-phosphate <-> Iminoerythrose 4-phosphate + Sedoheptulose7-phosphate in the cytosol. 1-deoxy-1-imino-D-erythrose 4-phosphate synthase (EC 2.2.1.1), encoded by sib:SIR_1650 or apv:Apar_0129.

Carbon fixation in photosynthetic organisms
- D-fructose-6-phosphate + Glyceraldehyde3-phosphate <-> D-Erythrose4-phosphate + D-Xylulose5-phosphate in the cytosol. Transketolase, Putative (EC 2.2.1.1), encoded by sib:SIR_1650 or apv:Apar_0129.
- Glycerone-phosphate + D-Erythrose4-phosphate <-> Sedoheptulose 1,7-bisphosphate in the cytosol. Sedoheptulose 1,7-Bisphosphate D-Glyceraldehyde-3-Phosphate-Lyase (EC 4.1.2.-, 4.1.2.13), encoded by sie:SCIM_0325.

Ascorbate and aldarate metabolism
- L-Ascorbate + Protein N-pros-phosphohistidine <-> L-Ascorbate 6-phosphate + Protein histidine in the cytosol. rxn07486 (EC 2.7.1.69), encoded by siu:SII_1641 or sanc:SANR_0236 or bcir:C2I06_15950 or sib:SIR_1657.
- H2O + L-Ascorbate 6-phosphate <-> 3-keto-L-gulonate-6-phosphate in the cytosol. L-ascorbate 6-phosphate lactonase (EC 3.1.1.-), encoded by sie:SCIM_1480.

Biotin metabolism
- BIOT + ATP -> Biotinyl-5-AMP + PPi in the cytosol. Biotin:CoA ligase (AMP-forming) (EC 6.2.1.11, 6.3.4.10, 6.3.4.11), encoded by wci:WS105_0555 or sie:SCIM_0951.
- Apo-[carboxylase] + Biotinyl-5-AMP <-> Holo-[carboxylase] + AMP + 2 H+ in the cytosol. Biotinyl-5'-AMP:apo-[carboxylase] ligase (AMP-forming) (EC 6.3.4.10, 6.3.4.11, 6.3.4.15), encoded by wci:WS105_0555 or sie:SCIM_0951.

Taurine and hypotaurine metabolism
- Acetate + ATP <-> Acetylphosphate + ADP in the cytosol. Acetate Kinase (Ec:2.7.2.1) (EC 2.7.2.15), encoded by siu:SII_1653 or achr:C2U31_11105.
- Phosphate + Acetyl-CoA <-> CoA + Acetylphosphate in the cytosol. Acetyl-Coa:Phosphate Acetyltransferase (EC 2.3.1.8), encoded by sib:SIR_0570.

Benzoate degradation
- 3-oxoadipate-enol-lactone + H2O <-> 3-Oxoadipate + H+ in the cytosol. 4-Carboxymethylbut-3-en-4-olide enol-lactonohydrolase (EC 3.1.1.24), encoded by bju:BJ6T_40660 or fsu:Fisuc_1824.

lactose degradation II
- 3-Ketolactose + H2O <-> 3-Keto-beta-D-galactose + beta-D-Glucose in the cytosol. 3-Ketolactose Hydrolase (EC 3.2.1.23), encoded by siu:SII_0432.

Arachidonic acid metabolism
- 15(S)-HPETE + 2 GSH -> Oxidized glutathione + 15(S)-HETE + H2O in the cytosol. Glutathione: 15-HPETE oxidoreductase (EC 1.11.1.9), encoded by sie:SCIM_1363 or hnv:DDQ68_09285.
- 5(S)-HPETE + 2 GSH -> 5-HETE + H2O + Oxidized glutathione in the cytosol. Glutathione: 5-HPETE oxidoreductase (EC 1.11.1.9), encoded by sie:SCIM_1363 or hnv:DDQ68_09285.

Aminoacyl-tRNA biosynthesis
- Glu-tRNA(Gln) + H2O + ATP + L-Glutamine <-> Gln-tRNA(Gln) + ADP + Phosphate + L-Glutamate + H+ in the cytosol. Glu-Trna(Gln):L-Glutamine Amido-Ligase(Adp-Forming) (EC 6.3.5.7), encoded by sie:SCIM_1280 or sie:SCIM_1279 or era:ERE_19120 or ert:EUR_22340 or sib:SIR_1469.
- Asn-tRNA(Asn) + ADP + Phosphate + L-Glutamate + 2 H+ <-> Asp-tRNA(Asn) + H2O + ATP + L-Glutamine in the cytosol. Asp-tRNA(Asn):L-glutamine amido-ligase (ADP-forming) (EC 6.3.5.6), encoded by sie:SCIM_1280 or sie:SCIM_1279 or era:ERE_19120 or ert:EUR_22340 or sib:SIR_1469.

trehalose degradation I (low osmolarity)
- H2O + Trehalose 6-phosphate <-> beta-D-Glucose + beta-D-Glucose 6-phosphate in the cytosol. R06113 (EC 3.2.1.122, 3.2.1.93), encoded by siu:SII_1262.

molybdenum cofactor biosynthesis
- Molybdate + 5'-O-{[({[(5aR,8R,9aR)-2-amino-4-oxo-6-sulfanyl-7-sulfido-3,5,5a,8,9a,10-hexahydro-4H-pyrano[3,2-g]pteridin-8-yl]methoxy}phosphinato)oxy]phosphinato}adenosine + H+ <-> Mo-molybdopterin + H2O + AMP in the cytosol. Adenylyl-Molybdopterin:Molybdate Molybdate Transferase (Amp-Forming) (EC 2.10.1.1), encoded by iva:Isova_2221 or aai:AARI_04680.

Synthesis and degradation of ketone bodies
- Acetoacetate + Succinyl-CoA <-> Succinate + Acetoacetyl-CoA in the cytosol. Succinyl-Coa:Acetoacetate Coa-Transferase (EC 2.8.3.5), no gene assigned.
- Acetoacetyl-CoA + H2O + Acetyl-CoA -> HMG-CoA + CoA + H+ in the cytosol. Hydroxymethylglutaryl Coa Synthase, Mitochondrial (EC 2.3.3.10, 4.1.3.5), encoded by sib:SIR_0244.

Chloroalkane and chloroalkene degradation
- cis-3-Chloro-2-propene-1-ol + NAD <-> cis-3-Chloroallyl aldehyde + NADH + H+ in the cytosol. cis-3-Chloro-2-propene-1-ol:NAD+ oxidoreductase (EC 1.1.1.1), encoded by sie:SCIM_0062 or sie:SCIM_0289 or srat:FY406_08510.

Naphthalene degradation
- (2-Naphthyl)methanol + NAD <-> 2-Naphthaldehyde + NADH + H+ in the cytosol. Alcohol:Nad+ Oxidoreductase (EC 1.1.1.1), encoded by sie:SCIM_0062 or sie:SCIM_0289 or srat:FY406_08510.
- 1-Naphthalenemethanol + NAD <-> 1-Naphthaldehyde + NADH + H+ in the cytosol. 1-Hydroxymethylnaphthalene:Nad+ Oxidoreductase (EC 1.1.1.1), encoded by sie:SCIM_0062 or sie:SCIM_0289 or srat:FY406_08510.

Fatty Acid Degradation
- 1-Alcohol + NAD <-> RCHO + NADH + H+ in the cytosol. primary_alcohol:NAD+ oxidoreductase (EC 1.1.1.1, 1.1.1.71), encoded by sie:SCIM_0062 or sie:SCIM_0289 or srat:FY406_08510.
- Crotonyl-CoA + H2O <-> (S)-3-Hydroxybutyryl-CoA in the cytosol. Probable Enoyl-Coa Hydratase/Isomerase (EC 4.2.1.-, 4.2.1.17, 4.2.1.55), encoded by dex:HWD60_13890.

superpathway of seleno-compound metabolism
- O-Acetyl-L-serine + Selenide <-> Selenocysteine + Acetate in the cytosol. O3-Acetyl-L-serine acetate-lyase (adding hydrogen sulfide) (EC 2.5.1.47), encoded by sans:DK43_08085.

N-Glycan biosynthesis
- GDP-mannose + Dolichyl phosphate + H+ <-> Dolichyl phosphate D-mannose + GDP in the cytosol. GDPmannose:dolichyl-phosphate O-beta-D-mannosyltransferase (EC 2.4.1.83), encoded by fnu:FN1094 or peo:AS203_09795 or mag:amb1082.

Cyanoamino acid metabolism
- H2O + (R)-Prunasin <-> Mandelonitrile + ALPHA-D-GLUCOSE in the cytosol. (R)-Prunasin beta-D-glucohydrolase (EC 3.2.1.118), encoded by noa:BKM31_32915.
- (R)-Prunasin + ALPHA-D-GLUCOSE <-> (R)-Amygdalin + H2O in the cytosol. amygdalin beta-glucosidase (EC 3.2.1.117), encoded by noa:BKM31_32915.

Phenylpropanoid biosynthesis
- beta-D-Glucosyl-2-coumarinate + H2O <-> 2-Coumarinate + beta-D-Glucose in the cytosol. Beta-D-Glucosyl-2-Coumarinate Glucohydrolase (EC 3.2.1.21), encoded by noa:BKM31_32915.
- 5-Hydroxyferuloyl-CoA + S-Adenosyl-L-methionine <-> Sinapoyl-CoA + S-Adenosyl-homocysteine + H+ in the cytosol. S-Adenosyl-L-Methionine:Caffeoyl-Coa 3-O-Methyltransferase (EC 2.1.1.104), encoded by sgn:SGRA_1551.

cyclic 2,3-bisphosphoglycerate biosynthesis
- ATP + 2-Phospho-D-glycerate <-> DPG + ADP + H+ in the cytosol. 2-phosphoglycerate kinase (EC 2.7.2.-), encoded by cgw:UR58_C0001G0492.

Steroid hormone biosynthesis
- Estrone 3-sulfate + H2O -> Estrone + Sulfate + H+ in the cytosol. Estrone 3-sulfate sulfohydrolase (EC 3.1.6.1, 3.1.6.2), encoded by vir:X953_15095.

S-methyl-5'-thioadenosine degradation III
- H2O + H+ + 5-Methylthioadenosine <-> 5'-Deoxy-5'-methylthioinosine + NH3 in the cytosol. S-Methyl-5'-Thioadenosine Amidohydrolase (EC 3.5.4.31), encoded by siu:SII_0249.

Styrene degradation
- Acrylamide + H2O -> Acrylate + NH3 in the cytosol. Acrylamidase (EC 3.5.1.4), encoded by vei:Veis_0353 or fbt:D770_25305 or lagg:B0E33_10030.

Carbon fixation pathways in prokaryotes
- NAD + Succinate <-> NADH + H+ + Fumarate in the cytosol. Nadh-Dependent Fumarate Reductase (EC 1.3.1.6), encoded by aae:aq_835.

Glycosphingolipid biosynthesis - ganglio series
- GM2 + H2O <-> GM3 + N-Acetyl-beta-D-galactosamine in the cytosol. N-Acetyl-D-galactosaminyl-(N-acetylneuraminyl)-D-galactosyl-D- glucosylceramide N-acetylhexosaminohydrolase (EC 3.2.1.52), encoded by vig:BKP57_05100 or sib:SIR_1067.

Butirosin and neomycin biosynthesis
- NAD + FMNH2 <-> NADH + FMN + H+ in the cytosol. FMNH2:NAD+ oxidoreductase (EC 1.5.1.-, 1.5.1.29, 1.5.1.39), encoded by lpw:LpgJCM5343_16810.

beta-Alanine metabolism
- 3-Hydroxypropanoyl-CoA <-> Acrylyl-CoA + H2O in the cytosol. 3-Hydroxypropionyl-CoA hydro-lyase (EC 4.2.1.116, 4.2.1.17), encoded by dex:HWD60_13890.

unsaturated, even numbered fatty acid beta-oxidation
- 3-Hydroxybutanoyl-CoA <-> H2O + Crotonyl-CoA in the cytosol. Atech2 (EC 4.2.1.119, 4.2.1.17, 4.2.1.55), encoded by dex:HWD60_13890.

Phosphonate and phosphinate metabolism
- N-Adpt + H2O + 3 ATP + 2 L-Alanine <-> N-Acetyldemethylphosphinothricin tripeptide + 3 PPi + 3 AMP + 6 H+ in the cytosol. N-acetyldemethylphosphinothricin:L-alanine:L-alanine ligase(AMP-forming), encoded by ag:CAJ14039.

Retinol metabolism
- Retinol + NAD <-> Retinal + NADH + H+ in the cytosol. Retinol Dehydrogenase (EC 1.1.1.1, 1.1.1.105), encoded by sie:SCIM_0289 or srat:FY406_08510.

enterobacterial common antigen biosynthesis
- UDP-N-acetylglucosamine + Undecaprenylphosphate <-> Undecaprenyl diphospho N-acetyl-glucosamine + UMP in the cytosol. Udp-N-Acetyl-D-Glucosamine:Undecaprenyl-Phosphate N-Acetyl-D-Glucosamine Phosphotransferase (EC 2.7.8.33), encoded by sie:SCIM_0341.

Caprolactam degradation
- N-Cyclohexylformamide + H+ <-> Cyclohexyl isocyanide + H2O in the cytosol. N-cyclohexylformamide hydro-lyase (EC 4.2.1.103), encoded by ski:D7D50_04900.

Monoterpenoid biosynthesis
- H2O + Geranyldiphosphate <-> Fenchyl alcohol + PPi + H+ in the cytosol. Geranyl-Diphosphate Diphosphate-Lyase [Cyclizing, (-)-Endo-Fenchol-Forming] (EC 4.2.3.10), no gene assigned.

rubber biosynthesis
- Isopentenyldiphosphate + Farnesyldiphosphate -> trans,trans,cis-Geranylgeranyl diphosphate + PPi + H+ in the cytosol. Farnesyl Diphosphate:Isopentenyl Diphosphate Farnesyl Cistransferase (EC 2.5.1.-), no gene assigned.

4-aminophenol degradation
- p-Aminophenol + H2O + H+ <-> NH3 + Quinol in the cytosol. benzene-1,4-diol synthase (EC 3.5.4.-), no gene assigned.

assimilatory sulfate reduction II
- 6 Oxidized-ferredoxins + 3 H2O + H2S <-> 6 Reduced-ferredoxins + 6 H+ + Sulfite in the cytosol. SULFITE-REDUCTASE-FERREDOXIN-RXN (EC 1.8.7.1), no gene assigned.

iron reduction and absorption
- 2 Fe2+ [extracellular] <-> 2 Fe2+ [cytosol]. RXN-9458.ce, no gene assigned.

capsaicin biosynthesis
- Isobutyryl-CoA + 3 H2O + H+ + 2 Malonyl-acyl-carrierprotein- <-> (E)-8-methyl-6-nonenoate + 4 O2 + CoA + 2 ACP in the cytosol. RXN-8926, no gene assigned.
- 9 NADPH + 8 H+ + Isobutyryl-CoA + 2 Malonyl-acyl-carrierprotein- <-> 5 H2O + 9 NADP + CoA + 2 ACP + (E)-8-methyl-6-nonenoate in the cytosol. rxn41088_c, no gene assigned.

L-lysine biosynthesis I
- Pyruvate + L-Aspartate4-semialdehyde -> Dihydrodipicolinate + 2 H2O + H+ in the cytosol. L-Aspartate-4-Semialdehyde Hydro-Lyase (Adding Pyruvate And Cyclizing) (EC 4.2.1.52), no gene assigned.

poly(ribitol phosphate) wall teichoic acid biosynthesis I (B. subtilis)
- UDP-N-acetyl-D-mannosamine + Undecaprenyl diphospho N-acetyl-glucosamine <-> N-Acetyl-beta-D-mannosaminyl-1,4-N-acetyl-D- glucosaminyldiphosphoundecaprenol + UDP in the cytosol. Udp-N-Acetyl-D-Mannosamine:N-Acetyl-Beta-D-Glucosaminyldiphosphoundecaprenol Beta-1,4-N-Acetylmannosaminyltransferase (EC 2.4.1.187), no gene assigned.

L-leucine degradation I
- NAD + CoA + 4MOP <-> Isovaleryl-CoA + NADH + CO2 in the cytosol. 2Keto-4Methyl-Pentanoate-Dehydrog-Rxn.M (EC 1.2.1.25), no gene assigned.

L-methionine biosynthesis IV (archaea)
- 3 H+ + H2S + L-Aspartate4-semialdehyde + 2 Reduced-ferredoxins <-> H2O + Homocysteine + 2 Oxidized-ferredoxins in the cytosol. rxn41427_c (EC 2.8.1.m), no gene assigned.

Bisphenol degradation
- 4-Hydroxyphenylacetate + H2O <-> Acetate + Quinol in the cytosol. 4-Hydroxyphenylacetate Hydrolase (EC 3.1.1.-, 3.1.1.2), no gene assigned.

archaetidylserine and archaetidylethanolamine biosynthesis
- (2S)-2,3-bis{[(3R,7R,11R)-3,7,11,15-tetramethylhexadecyl]oxy}propyl phosphate + 8 NAD(P)+ <-> 2,3-Bis-O-(geranylgeranyl)glycerol 1-phosphate + 8 H+ + 8 NADH-P-OR-NOP in the cytosol. rxn46348_c (EC 1.3.1.101), no gene assigned.
- 16 Oxidized-ferredoxins + (2S)-2,3-bis{[(3R,7R,11R)-3,7,11,15-tetramethylhexadecyl]oxy}propyl phosphate <-> 16 H+ + 2,3-Bis-O-(geranylgeranyl)glycerol 1-phosphate + 16 Reduced-ferredoxins in the cytosol. rxn45744_c, no gene assigned.

nitrogen fixation II (flavodoxin)
- H2O + ATP + 7 H+ + N2 + 6 Reduced-flavodoxins <-> ADP + Phosphate + 2 NH3 + 6 Oxidized-flavodoxins in the cytosol. Reduced Flavodoxin:Dinitrogen Oxidoreductase (Atp-Hydrolysing) (EC 1.19.6.1), no gene assigned.

nitrite-dependent anaerobic methane oxidation
- 2 NO <-> O2 + N2 in the cytosol. R09996, no gene assigned.